MEint3864 (celawson87/reverseEcology): Valine, leucine and isoleucine degradation
Organism: an organism or community that the file does not name
9 reactions and 4 genes.
The model file names no subsystems; reactions are grouped by the subsystem or pathway that their identifiers have in BiGG, VMH, KEGG or MetaCyc, so a group may be only a fragment of its pathway.

- Methacrylyl-CoA ⇌ (S)-3-Hydroxyisobutyryl-CoA in the cytosol. (S)-3-Hydroxyisobutyryl-CoA hydro-lyase (EC 4.2.1.17), encoded by MEint3864_CDS_1054.
- 2-Oxoglutarate + L-Leucine ⇌ L-Glutamate + 4MOP in the cytosol. L-Leucine:2-oxoglutarate aminotransferase (EC 2.6.1.42, 2.6.1.6, 2.6.1.67), encoded by MEint3864_CDS_1220.
- 2-Oxoglutarate + L-Isoleucine ⇌ L-Glutamate + 3MOP in the cytosol. L-Isoleucine:2-oxoglutarate aminotransferase (EC 2.6.1.42), encoded by MEint3864_CDS_1220.
- 2-Oxoglutarate + L-Valine ⇌ L-Glutamate + 3-Methyl-2-oxobutanoate in the cytosol. L-Valine:2-oxoglutarate aminotransferase (EC 2.6.1.42, 2.6.1.6), encoded by MEint3864_CDS_1220.
- Dihydrolipoamide + Isovaleryl-CoA ⇌ CoA + S-(3-Methylbutanoyl)-dihydrolipoamide-E in the cytosol. 3-methylbutanoyl-CoA:enzyme N6-(dihydrolipoyl)lysine (EC 2.3.1.168), encoded by MEint3864_CDS_1338.
- Acetyl-CoA + Propionyl-CoA ⇌ CoA + 2-Methylacetoacetyl-CoA in the cytosol. Propanoyl-CoA:acetyl-CoA C-acyltransferase (EC 2.3.1.16, 2.3.1.9), encoded by MEint3864_CDS_999.
- Dihydrolipoamide + 2-Methylbutyryl-CoA ⇌ CoA + S-(2-Methylbutanoyl)-dihydrolipoamide-E in the cytosol. (S)-2-methylbutanoyl-CoA:enzyme N6-(dihydrolipoyl)lysine (EC 2.3.1.168), encoded by MEint3864_CDS_1338.
- 2-methyl-3-hydroxy-butyryl-CoA ⇌ Tiglyl-CoA in the cytosol. (2S,3S)-3-Hydroxy-2-methylbutanoyl-CoA hydro-liase (EC 4.2.1.17), encoded by MEint3864_CDS_1054.
- Dihydrolipoamide + Isobutyryl-CoA ⇌ CoA + S-(2-Methylpropionyl)-dihydrolipoamide in the cytosol. 2-methylpropanoyl-CoA:enzyme N6-(dihydrolipoyl)lysine (EC 2.3.1.168), encoded by MEint3864_CDS_1338.

Genes: MEint3864_CDS_1054, MEint3864_CDS_1220, MEint3864_CDS_1338, MEint3864_CDS_999